A KEGG organism pathway
Organism: Pseudomonas sp. MRSN12121 (Prokaryotes > Bacteria > other Gammaproteobacteria > Pseudomonas)
Projected from a reference pathway through KEGG orthologs, so not all of it need apply to this organism.

## Interactions and regulation (reference wiring, genes placed by orthology)
  TO66_21865 [iscS]/TO66_25325 [iscS] activates TO66_02650 [TST]/TO66_15390 [TST]/TO66_29650 [TST].
  TO66_21865 [iscS]/TO66_25325 [iscS] activates TO66_07210 [tusA]/TO66_09885 [tusA].
  TO66_07210 [tusA]/TO66_09885 [tusA] activates TO66_20060 [tusD].
  TO66_20060 [tusD] activates TO66_20065 [tusC] and TO66_20075 [tusE].
  TO66_20075 [tusE] activates mnmA by binding.
  TO66_05235 [moaD] binds TO66_26135 [moeB].
  TO66_05235 [moaD] activates TO66_05240 [MOCS2B].
  TO66_21865 [iscS]/TO66_25325 [iscS] activates TO66_26135 [moeB].
  TO66_20070 [tusB] activates TO66_20065 [tusC].
  TO66_21865 [iscS]/TO66_25325 [iscS] activates TO66_01890 [thiI].

## Genes
  TO66_21865: class V aminotransferase [K04487; EC 2.8.1.7]
  TO66_25325: cysteine desulfurase [K04487; EC 2.8.1.7]
  TO66_02650: thiosulfate sulfurtransferase [K01011; EC 2.8.1.1, 2.8.1.2]
  TO66_15390: sulfurtransferase [K01011; EC 2.8.1.1, 2.8.1.2]
  TO66_29650: 3-mercaptopyruvate sulfurtransferase [K01011; EC 2.8.1.1, 2.8.1.2]
  TO66_07210: response regulator SirA [K04085; EC 2.8.1.-]
  TO66_09885: sulfurtransferase [K04085; EC 2.8.1.-]
  TO66_20070: sulfur relay protein DsrH [K07237]
  TO66_20065: sulfur relay protein TusC [K07236]
  TO66_20060: sulfurtransferase [K07235; EC 2.8.1.-]
  TO66_20075: sulfurtransferase TusE [K11179; EC 2.8.1.-]
  mnmA (TO66_20170): tRNA 2-thiouridylase [K00566; EC 2.8.1.13]
  TO66_05240: molybdenum cofactor biosynthesis protein MoaE [K03635; EC 2.8.1.12]
  TO66_09015: radical SAM protein [K03639; EC 4.1.99.22]
  TO66_05235: molybdenum cofactor biosynthesis protein MoaD [K03636]
  TO66_26135: molybdopterin-synthase adenylyltransferase [K21029; EC 2.7.7.80]
  moaC (TO66_05230): molybdenum cofactor biosynthesis protein MoaC [K03637; EC 4.6.1.17]
  TO66_22130: molybdopterin biosynthesis protein B [K03638; EC 2.7.7.75]
  TO66_01890: tRNA s(4)U8 sulfurtransferase [K03151; EC 2.8.1.4]
  TO66_29590: thiamine biosynthesis protein ThiS [K03154]

The pathway described above: Sulfur relay system - Pseudomonas sp. MRSN12121
KEGG pathway psem04122
Class: Genetic Information Processing > Folding, sorting and degradation
